Metabolic pathways - Nitrospina watsonii (part 1 of 5)
KEGG pathway nwt01100
Organism: Nitrospina watsonii (Prokaryotes > Bacteria > Nitrospinota > Nitrospina)
The steps and any description are KEGG's general ones. This genome's genes are matched to them by orthology.
Class: Pathway map

## Valine/isoleucine biosynthesis, pyruvate => valine / 2-oxobutanoate => isoleucine (module M00019, complete in this genome)
1. Pyruvate <=> (S)-2-Acetolactate. (S)-2-Acetolactate + CO2 <=> 2 Pyruvate (R00226, EC 2.2.1.6). Catalysed by acetolactate synthase I/II/III large subunit: ilvB (NSPWAT_2461), NSPWAT_2634; acetolactate synthase I/III small subunit: ilvH (NSPWAT_1287).
2. (S)-2-Acetolactate <=> 3-Hydroxy-3-methyl-2-oxobutanoic acid (R05071, EC 1.1.1.86). Catalysed by ketol-acid reductoisomerase: ilvC (NSPWAT_1286).
3. 3-Hydroxy-3-methyl-2-oxobutanoic acid => (R)-2,3-Dihydroxy-3-methylbutanoate. (R)-2,3-Dihydroxy-3-methylbutanoate + NADP+ <=> 3-Hydroxy-3-methyl-2-oxobutanoic acid + NADPH + H+ (R04440, EC 1.1.1.86). Catalysed by ketol-acid reductoisomerase: ilvC.
- Alternative to steps 2-3: (S)-2-Acetolactate => (R)-2,3-Dihydroxy-3-methylbutanoate. (R)-2,3-Dihydroxy-3-methylbutanoate + NADP+ <=> (S)-2-Acetolactate + NADPH + H+ (R04439, EC 1.1.1.86). Catalysed by ketol-acid reductoisomerase: ilvC.
4. (R)-2,3-Dihydroxy-3-methylbutanoate <=> 3-Methyl-2-oxobutanoic acid. (R)-2,3-Dihydroxy-3-methylbutanoate <=> 3-Methyl-2-oxobutanoic acid + H2O (R04441, EC 4.2.1.9). Catalysed by dihydroxy-acid dehydratase: ilvD (NSPWAT_1928).
5. 3-Methyl-2-oxobutanoic acid <=> L-Valine. L-Valine + 2-Oxoglutarate <=> 3-Methyl-2-oxobutanoic acid + L-Glutamate (R01214, EC 2.6.1.42). Catalysed by branched-chain amino acid aminotransferase: ilvE (NSPWAT_0621), ilvE (NSPWAT_1438), NSPWAT_1466.
6. New starting compound: 2-Oxobutanoate <=> (S)-2-Aceto-2-hydroxybutanoate. Pyruvate + 2-Oxobutanoate <=> (S)-2-Aceto-2-hydroxybutanoate + CO2 (R08648, EC 2.2.1.6). Catalysed by acetolactate synthase I/II/III large subunit: ilvB, NSPWAT_2634; acetolactate synthase I/III small subunit: ilvH.
7. (S)-2-Aceto-2-hydroxybutanoate <=> (R)-3-Hydroxy-3-methyl-2-oxopentanoate (R05069, EC 1.1.1.86). Catalysed by ketol-acid reductoisomerase: ilvC.
8. (R)-3-Hydroxy-3-methyl-2-oxopentanoate => (R)-2,3-Dihydroxy-3-methylpentanoate. (R)-2,3-Dihydroxy-3-methylpentanoate + NADP+ <=> (R)-3-Hydroxy-3-methyl-2-oxopentanoate + NADPH + H+ (R05068, EC 1.1.1.86). Catalysed by ketol-acid reductoisomerase: ilvC.
9. (R)-2,3-Dihydroxy-3-methylpentanoate <=> (S)-3-Methyl-2-oxopentanoic acid. (R)-2,3-Dihydroxy-3-methylpentanoate <=> (S)-3-Methyl-2-oxopentanoic acid + H2O (R05070, EC 4.2.1.9). Catalysed by dihydroxy-acid dehydratase: ilvD.
10. (S)-3-Methyl-2-oxopentanoic acid <=> L-Isoleucine. L-Isoleucine + 2-Oxoglutarate <=> (S)-3-Methyl-2-oxopentanoic acid + L-Glutamate (R02199, EC 2.6.1.42). Catalysed by branched-chain amino acid aminotransferase: ilvE, NSPWAT_1466.

## Glycolysis (Embden-Meyerhof pathway), glucose => pyruvate (module M00001, complete in this genome)
1. alpha-D-Glucose <=> alpha-D-Glucose 6-phosphate. ATP + alpha-D-Glucose <=> ADP + alpha-D-Glucose 6-phosphate (R01786, EC 2.7.1.2). Catalysed by glucokinase: glk (NSPWAT_1237).
2. alpha-D-Glucose 6-phosphate <=> D-Fructose 6-phosphate (R13199, EC 5.3.1.9). Catalysed by glucose-6-phosphate isomerase: pgi (NSPWAT_1235).
3. D-Fructose 6-phosphate <=> D-Fructose 1,6-bisphosphate. ATP + D-Fructose 6-phosphate <=> ADP + D-Fructose 1,6-bisphosphate (R00756, EC 2.7.1.11). Catalysed by ATP-dependent phosphofructokinase / diphosphate-dependent phosphofructokinase: pfkA (NSPWAT_2773).
4. D-Fructose 1,6-bisphosphate <=> Glycerone phosphate + D-Glyceraldehyde 3-phosphate (R01068, EC 4.1.2.13). Catalysed by fructose-bisphosphate aldolase, class II: NSPWAT_1584.
5. Glycerone phosphate <=> D-Glyceraldehyde 3-phosphate. D-Glyceraldehyde 3-phosphate <=> Glycerone phosphate (R01015, EC 5.3.1.1). Catalysed by triosephosphate isomerase (TIM): tpiA (NSPWAT_1552).
6. D-Glyceraldehyde 3-phosphate <=> 3-Phospho-D-glyceroyl phosphate. D-Glyceraldehyde 3-phosphate + Orthophosphate + NAD+ <=> 3-Phospho-D-glyceroyl phosphate + NADH + H+ (R01061, EC 1.2.1.12). Catalysed by glyceraldehyde 3-phosphate dehydrogenase (phosphorylating): gapA (NSPWAT_1553).
7. 3-Phospho-D-glyceroyl phosphate <=> 3-Phospho-D-glycerate. ATP + 3-Phospho-D-glycerate <=> ADP + 3-Phospho-D-glyceroyl phosphate (R01512, EC 2.7.2.3). Catalysed by phosphoglycerate kinase: NSPWAT_1535.
8. 3-Phospho-D-glycerate <=> 2-Phospho-D-glycerate. 2-Phospho-D-glycerate <=> 3-Phospho-D-glycerate (R01518, EC 5.4.2.11). Catalysed by 2,3-bisphosphoglycerate-dependent phosphoglycerate mutase: gpmA (NSPWAT_0059).
9. 2-Phospho-D-glycerate <=> Phosphoenolpyruvate. 2-Phospho-D-glycerate <=> Phosphoenolpyruvate + H2O (R00658, EC 4.2.1.11). Catalysed by enolase 1/2/3: eno (NSPWAT_1354).
10. Phosphoenolpyruvate <=> Pyruvate. ATP + Pyruvate <=> ADP + Phosphoenolpyruvate (R00200, EC 2.7.1.40). Catalysed by pyruvate kinase: pyk (NSPWAT_0448).

## Lysine biosynthesis, DAP aminotransferase pathway, aspartate => lysine (module M00527, complete in this genome)
1. L-Aspartate <=> 4-Phospho-L-aspartate. ATP + L-Aspartate <=> ADP + 4-Phospho-L-aspartate (R00480, EC 2.7.2.4). Catalysed by aspartate kinase: NSPWAT_0319.
2. 4-Phospho-L-aspartate <=> L-Aspartate 4-semialdehyde. L-Aspartate 4-semialdehyde + Orthophosphate + NADP+ <=> 4-Phospho-L-aspartate + NADPH + H+ (R02291, EC 1.2.1.11). Catalysed by aspartate-semialdehyde dehydrogenase: asd (NSPWAT_1350).
3. L-Aspartate 4-semialdehyde <=> (2S,4S)-4-Hydroxy-2,3,4,5-tetrahydrodipicolinate. L-Aspartate 4-semialdehyde + Pyruvate <=> (2S,4S)-4-Hydroxy-2,3,4,5-tetrahydrodipicolinate + H2O (R10147, EC 4.3.3.7). Catalysed by 4-hydroxy-tetrahydrodipicolinate synthase: dapA (NSPWAT_2442).
4. (2S,4S)-4-Hydroxy-2,3,4,5-tetrahydrodipicolinate <=> 2,3,4,5-Tetrahydrodipicolinate. 2,3,4,5-Tetrahydrodipicolinate + NAD+ + H2O <=> (2S,4S)-4-Hydroxy-2,3,4,5-tetrahydrodipicolinate + NADH + H+ (R04198, EC 1.17.1.8). Catalysed by 4-hydroxy-tetrahydrodipicolinate reductase: dapB (NSPWAT_2441). Alternatively: 2,3,4,5-Tetrahydrodipicolinate + NADP+ + H2O <=> (2S,4S)-4-Hydroxy-2,3,4,5-tetrahydrodipicolinate + NADPH + H+ (R04199, EC 1.17.1.8). Catalysed by 4-hydroxy-tetrahydrodipicolinate reductase: dapB.
5. 2,3,4,5-Tetrahydrodipicolinate <=> LL-2,6-Diaminoheptanedioate. LL-2,6-Diaminoheptanedioate + 2-Oxoglutarate <=> 2,3,4,5-Tetrahydrodipicolinate + L-Glutamate + H2O (R07613, EC 2.6.1.83). Catalysed by LL-diaminopimelate aminotransferase: dapL (NSPWAT_1728).
6. LL-2,6-Diaminoheptanedioate <=> meso-2,6-Diaminoheptanedioate (R02735, EC 5.1.1.7). Catalysed by diaminopimelate epimerase: dapF (NSPWAT_2443).
7. meso-2,6-Diaminoheptanedioate <=> L-Lysine. meso-2,6-Diaminoheptanedioate <=> L-Lysine + CO2 (R00451, EC 4.1.1.20). Catalysed by diaminopimelate decarboxylase: lysA (NSPWAT_1946).

## Gluconeogenesis, oxaloacetate => fructose-6P (module M00003, complete in this genome)
1. Oxaloacetate <=> Phosphoenolpyruvate. ATP + Oxaloacetate <=> ADP + Phosphoenolpyruvate + CO2 (R00341, EC 4.1.1.49). Catalysed by phosphoenolpyruvate carboxykinase (ATP): pckA (NSPWAT_0391).
2. Phosphoenolpyruvate <=> 2-Phospho-D-glycerate. Reaction R00658 (eno), as in step 9 of module M00001.
3. 2-Phospho-D-glycerate <=> 3-Phospho-D-glycerate. Reaction R01518 (gpmA), as in step 8 of module M00001.
4. 3-Phospho-D-glycerate <=> 3-Phospho-D-glyceroyl phosphate. Reaction R01512 (NSPWAT_1535), as in step 7 of module M00001.
5. 3-Phospho-D-glyceroyl phosphate <=> D-Glyceraldehyde 3-phosphate. Reaction R01061 (gapA), as in step 6 of module M00001.
6. D-Glyceraldehyde 3-phosphate <=> Glycerone phosphate. Reaction R01015 (tpiA), as in step 5 of module M00001.
7. Glycerone phosphate + D-Glyceraldehyde 3-phosphate <=> D-Fructose 1,6-bisphosphate. Reaction R01068 (NSPWAT_1584), as in step 4 of module M00001.
8. D-Fructose 1,6-bisphosphate <=> D-Fructose 6-phosphate. D-Fructose 1,6-bisphosphate + H2O <=> D-Fructose 6-phosphate + Orthophosphate (R00762, EC 3.1.3.11). Catalysed by fructose-1,6-bisphosphatase I: fbp (NSPWAT_1390).

## PreQ1 biosynthesis, GTP => 7-Aminomethyl-7-deazaguanine (module M00988, complete in this genome)
1. GTP <=> Formamidopyrimidine nucleoside triphosphate. GTP + H2O <=> Formamidopyrimidine nucleoside triphosphate (R00428, EC 3.5.4.16). Catalysed by GTP cyclohydrolase IA: folE (NSPWAT_1164).
2. Formamidopyrimidine nucleoside triphosphate <=> 2,5-Diaminopyrimidine nucleoside triphosphate. Formamidopyrimidine nucleoside triphosphate + H2O <=> 2,5-Diaminopyrimidine nucleoside triphosphate + Formate (R05046, EC 3.5.4.16). Catalysed by GTP cyclohydrolase IA: folE.
3. 2,5-Diaminopyrimidine nucleoside triphosphate <=> 2,5-Diamino-6-(5'-triphosphoryl-3',4'-trihydroxy-2'-oxopentyl)-amino-4-oxopyrimidine (R05048, EC 3.5.4.16). Catalysed by GTP cyclohydrolase IA: folE.
4. 2,5-Diamino-6-(5'-triphosphoryl-3',4'-trihydroxy-2'-oxopentyl)-amino-4-oxopyrimidine <=> 7,8-Dihydroneopterin 3'-triphosphate. 7,8-Dihydroneopterin 3'-triphosphate + H2O <=> 2,5-Diamino-6-(5'-triphosphoryl-3',4'-trihydroxy-2'-oxopentyl)-amino-4-oxopyrimidine (R04639, EC 3.5.4.16). Catalysed by GTP cyclohydrolase IA: folE.
5. 7,8-Dihydroneopterin 3'-triphosphate <=> 6-Carboxy-5,6,7,8-tetrahydropterin. 7,8-Dihydroneopterin 3'-triphosphate + H2O <=> 6-Carboxy-5,6,7,8-tetrahydropterin + Acetaldehyde + Triphosphate (R09959, EC 4.1.2.50). Catalysed by 6-pyruvoyltetrahydropterin/6-carboxytetrahydropterin synthase: NSPWAT_1050, NSPWAT_1165.
6. 6-Carboxy-5,6,7,8-tetrahydropterin <=> 7-Carboxy-7-carbaguanine. 6-Carboxy-5,6,7,8-tetrahydropterin <=> 7-Carboxy-7-carbaguanine + Ammonia (R10002, EC 4.3.99.3). Catalysed by 7-carboxy-7-deazaguanine synthase: queE (NSPWAT_2301).
7. 7-Carboxy-7-carbaguanine <=> 7-Cyano-7-carbaguanine. 2 ATP + Ammonia + 7-Carboxy-7-carbaguanine <=> 2 AMP + 2 Diphosphate + 7-Cyano-7-carbaguanine (R09978, EC 6.3.4.20). Catalysed by 7-cyano-7-deazaguanine synthase: queC (NSPWAT_2183).
8. 7-Cyano-7-carbaguanine <=> 7-Aminomethyl-7-carbaguanine. 7-Aminomethyl-7-carbaguanine + 2 NADP+ <=> 7-Cyano-7-carbaguanine + 2 NADPH + 2 H+ (R07605, EC 1.7.1.13). Catalysed by 7-cyano-7-deazaguanine reductase: queF (NSPWAT_0822).

## Citrate cycle, first carbon oxidation, oxaloacetate => 2-oxoglutarate (module M00010, complete in this genome)
1. Oxaloacetate + Acetyl-CoA <=> Citrate. Citrate + CoA <=> Acetyl-CoA + H2O + Oxaloacetate (R00351, EC 2.3.3.1). Catalysed by citrate synthase: gltA (NSPWAT_1265).
2. Citrate <=> Isocitrate. Citrate <=> cis-Aconitate + H2O (R01325, EC 4.2.1.3). Catalysed by aconitate hydratase: acnA (NSPWAT_1516), acnA (NSPWAT_1965). Then: Isocitrate <=> cis-Aconitate + H2O (R01900, EC 4.2.1.3). Catalysed by aconitate hydratase: acnA. Alternatively: Citrate <=> Isocitrate (R01324, EC 4.2.1.3). Catalysed by aconitate hydratase: acnA.
3. Isocitrate <=> 2-Oxoglutarate. Isocitrate + NADP+ <=> Oxalosuccinate + NADPH + H+ (R01899, EC 1.1.1.42). Catalysed by isocitrate dehydrogenase: icd (NSPWAT_0722). Then: Oxalosuccinate <=> 2-Oxoglutarate + CO2 (R00268, EC 1.1.1.42). Catalysed by isocitrate dehydrogenase: icd. Alternatively: Isocitrate + NADP+ <=> 2-Oxoglutarate + CO2 + NADPH + H+ (R00267, EC 1.1.1.42). Catalysed by isocitrate dehydrogenase: icd.

## Threonine biosynthesis, aspartate => homoserine => threonine (module M00018, complete in this genome)
1. L-Aspartate <=> 4-Phospho-L-aspartate. Reaction R00480 (NSPWAT_0319), as in step 1 of module M00527.
2. 4-Phospho-L-aspartate <=> L-Aspartate 4-semialdehyde. Reaction R02291 (asd), as in step 2 of module M00527.
3. L-Aspartate 4-semialdehyde <=> L-Homoserine. L-Homoserine + NAD+ <=> L-Aspartate 4-semialdehyde + NADH + H+ (R01773, EC 1.1.1.3). Catalysed by homoserine dehydrogenase: hom (NSPWAT_1599). Alternatively: L-Homoserine + NADP+ <=> L-Aspartate 4-semialdehyde + NADPH + H+ (R01775, EC 1.1.1.3). Catalysed by homoserine dehydrogenase: hom.
4. L-Homoserine <=> O-Phospho-L-homoserine. ATP + L-Homoserine <=> ADP + O-Phospho-L-homoserine (R01771, EC 2.7.1.39). Catalysed by phosphoserine / homoserine phosphotransferase: thrH (NSPWAT_1417).
5. O-Phospho-L-homoserine <=> L-Threonine. O-Phospho-L-homoserine + H2O <=> L-Threonine + Orthophosphate (R01466, EC 4.2.3.1). Catalysed by threonine synthase: NSPWAT_1598, NSPWAT_1884.

## Ornithine-ammonia cycle (module M00978, complete in this genome)
1. Ammonia <=> L-Glutamine. ATP + L-Glutamate + Ammonia <=> ADP + Orthophosphate + L-Glutamine (R00253, EC 6.3.1.2). Catalysed by glutamine synthetase: glnA (NSPWAT_0322).
2. L-Glutamine <=> Carbamoyl phosphate. 2 ATP + L-Glutamine + HCO3- + H2O <=> 2 ADP + Orthophosphate + L-Glutamate + Carbamoyl phosphate (R00575, EC 6.3.5.5). Catalysed by carbamoyl-phosphate synthase large subunit: carB (NSPWAT_1449); carbamoyl-phosphate synthase small subunit: carA (NSPWAT_1451).
3. Carbamoyl phosphate <=> L-Citrulline. Carbamoyl phosphate + L-Ornithine <=> Orthophosphate + L-Citrulline (R01398, EC 2.1.3.3). Catalysed by ornithine carbamoyltransferase: argF (NSPWAT_0468).
4. L-Citrulline <=> N-(L-Arginino)succinate. ATP + L-Citrulline + L-Aspartate <=> AMP + Diphosphate + N-(L-Arginino)succinate (R01954, EC 6.3.4.5). Catalysed by argininosuccinate synthase: argG (NSPWAT_1238).
5. N-(L-Arginino)succinate <=> L-Arginine. N-(L-Arginino)succinate <=> Fumarate + L-Arginine (R01086, EC 4.3.2.1). Catalysed by argininosuccinate lyase: argH (NSPWAT_2860).
6. L-Arginine <=> CO2 + Ammonia. L-Arginine + 2 H2O <=> L-Ornithine + CO2 + 2 Ammonia (R13308, EC 3.5.3.27). Catalysed by arginine dihydrolase: NSPWAT_0469.

## Ornithine biosynthesis, glutamate => ornithine (module M00028, complete in this genome)
1. L-Glutamate <=> N-Acetyl-L-glutamate. Acetyl-CoA + L-Glutamate <=> CoA + N-Acetyl-L-glutamate (R00259, EC 2.3.1.1). Catalysed by glutamate N-acetyltransferase / amino-acid N-acetyltransferase: argJ (NSPWAT_2826).
2. N-Acetyl-L-glutamate <=> N-Acetyl-L-glutamate 5-phosphate. ATP + N-Acetyl-L-glutamate <=> ADP + N-Acetyl-L-glutamate 5-phosphate (R02649, EC 2.7.2.8). Catalysed by acetylglutamate kinase: argB (NSPWAT_1923).
3. N-Acetyl-L-glutamate 5-phosphate <=> N-Acetyl-L-glutamate 5-semialdehyde. N-Acetyl-L-glutamate 5-semialdehyde + Orthophosphate + NADP+ <=> N-Acetyl-L-glutamate 5-phosphate + NADPH + H+ (R03443, EC 1.2.1.38). Catalysed by N-acetyl-gamma-glutamyl-phosphate reductase: argC (NSPWAT_2827).
4. N-Acetyl-L-glutamate 5-semialdehyde <=> N-Acetylornithine. N-Acetylornithine + 2-Oxoglutarate <=> N-Acetyl-L-glutamate 5-semialdehyde + L-Glutamate (R02283, EC 2.6.1.11). Catalysed by acetylornithine/N-succinyldiaminopimelate aminotransferase: argD (NSPWAT_0991).
5. N-Acetylornithine <=> L-Ornithine. N-Acetylornithine + L-Glutamate <=> L-Ornithine + N-Acetyl-L-glutamate (R02282, EC 2.3.1.35). Catalysed by glutamate N-acetyltransferase / amino-acid N-acetyltransferase: argJ.

## Guanine ribonucleotide biosynthesis, IMP => GDP,GTP (module M00050, complete in this genome)
1. IMP <=> Xanthosine 5'-phosphate. IMP + NAD+ + H2O <=> Xanthosine 5'-phosphate + NADH + H+ (R01130, EC 1.1.1.205). Catalysed by IMP dehydrogenase: guaB (NSPWAT_0585).
2. Xanthosine 5'-phosphate <=> GMP. ATP + Xanthosine 5'-phosphate + Ammonia <=> AMP + Diphosphate + GMP (R01230, EC 6.3.5.2). Catalysed by GMP synthase (glutamine-hydrolysing): guaA (NSPWAT_0584). Alternatively: ATP + Xanthosine 5'-phosphate + L-Glutamine + H2O <=> AMP + Diphosphate + GMP + L-Glutamate (R01231, EC 6.3.5.2). Catalysed by GMP synthase (glutamine-hydrolysing): guaA.
3. GMP <=> GDP. ATP + GMP <=> ADP + GDP (R00332, EC 2.7.4.8). Catalysed by guanylate kinase: gmk (NSPWAT_1255).
4. GDP <=> GTP. ATP + GDP <=> ADP + GTP (R00330, EC 2.7.4.6). Catalysed by nucleoside-diphosphate kinase: ndk (NSPWAT_1170).

## Pyrimidine ribonucleotide biosynthesis, UMP => UDP/UTP,CDP/CTP (module M00052, complete in this genome)
1. UMP <=> UDP. ATP + UMP <=> ADP + UDP (R00158, EC 2.7.4.22). Catalysed by uridylate kinase: pyrH (NSPWAT_0087).
2. UDP <=> UTP. ATP + UDP <=> ADP + UTP (R00156, EC 2.7.4.6). Catalysed by nucleoside-diphosphate kinase: ndk.
3. UTP <=> CTP. ATP + UTP + Ammonia <=> ADP + Orthophosphate + CTP (R00571, EC 6.3.4.2). Catalysed by CTP synthase: pyrG (NSPWAT_1635). Alternatively: ATP + UTP + L-Glutamine + H2O <=> ADP + Orthophosphate + CTP + L-Glutamate (R00573, EC 6.3.4.2). Catalysed by CTP synthase: pyrG.
4. CTP <=> CDP. ATP + CDP <=> ADP + CTP (R00570, EC 2.7.4.6). Catalysed by nucleoside-diphosphate kinase: ndk.

## Pentose phosphate pathway, oxidative phase, glucose-6P => ribulose-5P (module M00006, complete in this genome)
1. beta-D-Glucose 6-phosphate <=> D-Glucono-1,5-lactone 6-phosphate. beta-D-Glucose 6-phosphate + NADP+ <=> D-Glucono-1,5-lactone 6-phosphate + NADPH + H+ (R02736, EC 1.1.1.363, 1.1.1.49). Catalysed by glucose-6-phosphate 1-dehydrogenase: zwf (NSPWAT_0605). Alternatively: beta-D-Glucose 6-phosphate + NAD+ <=> D-Glucono-1,5-lactone 6-phosphate + NADH + H+ (R10907, EC 1.1.1.363). Catalysed by glucose-6-phosphate 1-dehydrogenase: zwf.
2. D-Glucono-1,5-lactone 6-phosphate <=> 6-Phospho-D-gluconate. D-Glucono-1,5-lactone 6-phosphate + H2O <=> 6-Phospho-D-gluconate (R02035, EC 3.1.1.31). Catalysed by 6-phosphogluconolactonase: pgl (NSPWAT_0606).
3. 6-Phospho-D-gluconate <=> D-Ribulose 5-phosphate. 6-Phospho-D-gluconate + NADP+ <=> D-Ribulose 5-phosphate + CO2 + NADPH + H+ (R01528, EC 1.1.1.44). Catalysed by 6-phosphogluconate dehydrogenase: NSPWAT_0604. Alternatively: 6-Phospho-D-gluconate + NAD+ <=> D-Ribulose 5-phosphate + CO2 + NADH + H+ (R10221, EC 1.1.1.343). Catalysed by 6-phosphogluconate dehydrogenase: NSPWAT_0604.

## Coenzyme A biosynthesis, pantothenate => CoA (module M00120, complete in this genome)
1. Pantothenate <=> D-4'-Phosphopantothenate. ATP + Pantothenate <=> ADP + D-4'-Phosphopantothenate (R03018, EC 2.7.1.33). Catalysed by type III pantothenate kinase: coaX (NSPWAT_0767).
2. D-4'-Phosphopantothenate <=> (R)-4'-Phosphopantothenoyl-L-cysteine. CTP + D-4'-Phosphopantothenate + L-Cysteine <=> CMP + Diphosphate + (R)-4'-Phosphopantothenoyl-L-cysteine (R04231, EC 6.3.2.5). Catalysed by phosphopantothenoylcysteine decarboxylase / phosphopantothenate---cysteine ligase: coaBC (NSPWAT_1857).
3. (R)-4'-Phosphopantothenoyl-L-cysteine <=> Pantetheine 4'-phosphate. (R)-4'-Phosphopantothenoyl-L-cysteine <=> Pantetheine 4'-phosphate + CO2 (R03269, EC 4.1.1.36). Catalysed by phosphopantothenoylcysteine decarboxylase / phosphopantothenate---cysteine ligase: coaBC.
4. Pantetheine 4'-phosphate <=> Dephospho-CoA. ATP + Pantetheine 4'-phosphate <=> Diphosphate + Dephospho-CoA (R03035, EC 2.7.7.3). Catalysed by pantetheine-phosphate adenylyltransferase: coaD (NSPWAT_2841).
5. Dephospho-CoA <=> CoA. ATP + Dephospho-CoA <=> ADP + CoA (R00130, EC 2.7.1.24). Catalysed by dephospho-CoA kinase: coaE (NSPWAT_1439).

## Molybdenum cofactor biosynthesis, GTP => molybdenum cofactor (module M00880, complete in this genome)
1. GTP <=> (8S)-3',8-Cyclo-7,8-dihydroguanosine 5'-triphosphate. GTP + S-Adenosyl-L-methionine + Reduced acceptor <=> (8S)-3',8-Cyclo-7,8-dihydroguanosine 5'-triphosphate + 5'-Deoxyadenosine + L-Methionine + Acceptor (R09394, EC 4.1.99.22). Catalysed by GTP 3',8-cyclase: moaA (NSPWAT_0871).
2. (8S)-3',8-Cyclo-7,8-dihydroguanosine 5'-triphosphate <=> Precursor Z. (8S)-3',8-Cyclo-7,8-dihydroguanosine 5'-triphosphate + H2O <=> Precursor Z + Diphosphate (R11372, EC 4.6.1.17). Catalysed by cyclic pyranopterin monophosphate synthase: moaC (NSPWAT_1591).
3. Precursor Z <=> Molybdopterin. Precursor Z + 2 Thiocarboxy-[sulfur-carrier protein] <=> Molybdopterin + 2 Sulfur-carrier protein (R09395, EC 2.8.1.12). Catalysed by molybdopterin synthase catalytic subunit: moaE (NSPWAT_1593).
4. Molybdopterin <=> Adenylated molybdopterin. ATP + Molybdopterin <=> Diphosphate + Adenylated molybdopterin (R09726, EC 2.7.7.75). Catalysed by molybdopterin adenylyltransferase: moaB (NSPWAT_2178).
5. Adenylated molybdopterin <=> Molybdoenzyme molybdenum cofactor. Adenylated molybdopterin + Molybdate <=> Molybdoenzyme molybdenum cofactor + AMP + H2O (R09735, EC 2.10.1.1). Catalysed by molybdopterin molybdotransferase: NSPWAT_0407.

## Adenine ribonucleotide biosynthesis, IMP => ADP,ATP (module M00049, complete in this genome)
1. IMP <=> N6-(1,2-Dicarboxyethyl)-AMP. GTP + IMP + L-Aspartate <=> GDP + Orthophosphate + N6-(1,2-Dicarboxyethyl)-AMP (R01135, EC 6.3.4.4). Catalysed by adenylosuccinate synthase: purA (NSPWAT_0909).
2. N6-(1,2-Dicarboxyethyl)-AMP <=> AMP. N6-(1,2-Dicarboxyethyl)-AMP <=> Fumarate + AMP (R01083, EC 4.3.2.2). Catalysed by adenylosuccinate lyase: purB (NSPWAT_0464).
3. AMP <=> ADP. ATP + AMP <=> 2 ADP (R00127, EC 2.7.4.3). Catalysed by adenylate kinase: adk (NSPWAT_2563).
4. ADP <=> ATP. ATP + NDP <=> ADP + Nucleoside triphosphate (R00331, EC 2.7.4.6). Catalysed by nucleoside-diphosphate kinase: ndk.

## C1-unit interconversion, prokaryotes (module M00140, complete in this genome)
1. Tetrahydrofolate <=> 5,10-Methylenetetrahydrofolate. 5,10-Methylenetetrahydrofolate + Glycine + H2O <=> Tetrahydrofolate + L-Serine (R00945, EC 2.1.2.1). Catalysed by glycine hydroxymethyltransferase: glyA (NSPWAT_1501).
2. 5,10-Methylenetetrahydrofolate <=> 5,10-Methenyltetrahydrofolate. 5,10-Methylenetetrahydrofolate + NADP+ <=> 5,10-Methenyltetrahydrofolate + NADPH (R01220, EC 1.5.1.5). Catalysed by methylenetetrahydrofolate dehydrogenase (NADP+) / methenyltetrahydrofolate cyclohydrolase: folD (NSPWAT_0052).
3. 5,10-Methenyltetrahydrofolate <=> 10-Formyltetrahydrofolate. 5,10-Methenyltetrahydrofolate + H2O <=> 10-Formyltetrahydrofolate + H+ (R01655, EC 3.5.4.9). Catalysed by methylenetetrahydrofolate dehydrogenase (NADP+) / methenyltetrahydrofolate cyclohydrolase: folD.
4. 10-Formyltetrahydrofolate <=> Tetrahydrofolate. Tetrahydrofolate + Formate + ATP <=> ADP + Orthophosphate + 10-Formyltetrahydrofolate (R00943, EC 6.3.4.3). Catalysed by formate--tetrahydrofolate ligase: fhs (NSPWAT_1051).

## Glycine cleavage system (module M00621, complete in this genome)
1. Glycine + Lipoylprotein <=> [Protein]-S8-aminomethyldihydrolipoyllysine + CO2 (R03425, EC 1.4.4.2). Catalysed by glycine cleavage system P protein (glycine dehydrogenase) subunit 1: gcvPA (NSPWAT_0573); glycine cleavage system P protein (glycine dehydrogenase) subunit 2: gcvPB (NSPWAT_1100).
2. [Protein]-S8-aminomethyldihydrolipoyllysine + Tetrahydrofolate <=> Dihydrolipoylprotein + 5,10-Methylenetetrahydrofolate + Ammonia (R04125, EC 2.1.2.10). Catalysed by glycine cleavage system T protein (aminomethyltransferase): gcvT (NSPWAT_0571).
3. Dihydrolipoylprotein <=> Lipoylprotein. Dihydrolipoylprotein + NAD+ <=> Lipoylprotein + NADH + H+ (R03815, EC 1.8.1.4). Catalysed by dihydrolipoyl dehydrogenase: lpd (NSPWAT_0727), lpdA (NSPWAT_1372).
4. From the substrate of step 2: Glycine + Tetrahydrofolate <=> Ammonia + 5,10-Methylenetetrahydrofolate. Glycine + Tetrahydrofolate + NAD+ <=> 5,10-Methylenetetrahydrofolate + Ammonia + CO2 + NADH + H+ (R01221, EC 1.4.1.27). Catalysed by glycine cleavage system P protein (glycine dehydrogenase) subunit 1: gcvPA; glycine cleavage system P protein (glycine dehydrogenase) subunit 2: gcvPB; dihydrolipoyl dehydrogenase: lpd, lpdA; glycine cleavage system T protein (aminomethyltransferase): gcvT; glycine cleavage system H protein: gcvH (NSPWAT_0572).

## Leucine biosynthesis, 2-oxoisovalerate => 2-oxoisocaproate (module M00432, complete in this genome)
1. 3-Methyl-2-oxobutanoic acid + Acetyl-CoA <=> alpha-Isopropylmalate. alpha-Isopropylmalate + CoA <=> Acetyl-CoA + 3-Methyl-2-oxobutanoic acid + H2O (R01213, EC 2.3.3.13). Catalysed by 2-isopropylmalate synthase: cimA (NSPWAT_0320), leuA (NSPWAT_1796).
2. alpha-Isopropylmalate => (2R,3S)-3-Isopropylmalate. alpha-Isopropylmalate <=> 2-Isopropylmaleate + H2O (R03968, EC 4.2.1.33). Catalysed by 3-isopropylmalate/(R)-2-methylmalate dehydratase large subunit: leuC (NSPWAT_0536); 3-isopropylmalate/(R)-2-methylmalate dehydratase small subunit: leuD (NSPWAT_0535). Then: (2R,3S)-3-Isopropylmalate <=> 2-Isopropylmaleate + H2O (R04001, EC 4.2.1.33). Catalysed by 3-isopropylmalate/(R)-2-methylmalate dehydratase large subunit: leuC; 3-isopropylmalate/(R)-2-methylmalate dehydratase small subunit: leuD.
3. (2R,3S)-3-Isopropylmalate <=> 4-Methyl-2-oxopentanoate. (2R,3S)-3-Isopropylmalate + NAD+ <=> (2S)-2-Isopropyl-3-oxosuccinate + NADH + H+ (R04426, EC 1.1.1.85). Catalysed by 3-isopropylmalate dehydrogenase: leuB (NSPWAT_1349). Then: 4-Methyl-2-oxopentanoate + CO2 <=> (2S)-2-Isopropyl-3-oxosuccinate (R01652). Non-enzymatic.

## dTDP-L-Rha biosynthesis, Glc-1P => dTDP-L-Rha (module M00793, complete in this genome)
1. D-Glucose 1-phosphate <=> dTDP-glucose. dTTP + D-Glucose 1-phosphate <=> Diphosphate + dTDP-glucose (R02328, EC 2.7.7.24). Catalysed by glucose-1-phosphate thymidylyltransferase: rfbA (NSPWAT_0630); UDP-N-acetylglucosamine diphosphorylase / glucose-1-phosphate thymidylyltransferase / UDP-N-acetylgalactosamine diphosphorylase / glucosamine-1-phosphate N-acetyltransferase / galactosamine-1-phosphate N-acetyltransferase: NSPWAT_1004.
2. dTDP-glucose <=> dTDP-4-oxo-6-deoxy-D-glucose. dTDP-glucose <=> dTDP-4-oxo-6-deoxy-D-glucose + H2O (R06513, EC 4.2.1.46). Catalysed by dTDP-glucose 4,6-dehydratase: NSPWAT_0306, rffG (NSPWAT_0631).
3. dTDP-4-oxo-6-deoxy-D-glucose <=> dTDP-4-dehydro-beta-L-rhamnose (R06514, EC 5.1.3.13). Catalysed by dTDP-4-dehydrorhamnose 3,5-epimerase: rfbC (NSPWAT_2203).
4. dTDP-4-dehydro-beta-L-rhamnose <=> dTDP-L-rhamnose. dTDP-L-rhamnose + NADP+ <=> dTDP-4-dehydro-beta-L-rhamnose + NADPH + H+ (R02777, EC 1.1.1.133). Catalysed by dTDP-4-dehydrorhamnose reductase: rfbD (NSPWAT_0629).

## Proline biosynthesis, glutamate => proline (module M00015, complete in this genome)
1. L-Glutamate <=> L-Glutamyl 5-phosphate. ATP + L-Glutamate <=> ADP + L-Glutamyl 5-phosphate (R00239, EC 2.7.2.11). Catalysed by glutamate 5-kinase: proB (NSPWAT_0906).
2. L-Glutamyl 5-phosphate <=> L-Glutamate 5-semialdehyde. L-Glutamate 5-semialdehyde + Orthophosphate + NADP+ <=> L-Glutamyl 5-phosphate + NADPH + H+ (R03313, EC 1.2.1.41). Catalysed by glutamate-5-semialdehyde dehydrogenase: proA (NSPWAT_1334).
3. L-Glutamate 5-semialdehyde <=> (S)-1-Pyrroline-5-carboxylate. L-Glutamate 5-semialdehyde <=> (S)-1-Pyrroline-5-carboxylate + H2O (R03314). Non-enzymatic.
4. (S)-1-Pyrroline-5-carboxylate <=> L-Proline. L-Proline + NADP+ <=> (S)-1-Pyrroline-5-carboxylate + NADPH + H+ (R01251, EC 1.5.1.2). Catalysed by pyrroline-5-carboxylate reductase: proC (NSPWAT_0868).

## Assimilatory sulfate reduction, sulfate => H2S (module M00176, complete in this genome)
1. Sulfate <=> Adenylyl sulfate. ATP + Sulfate <=> Diphosphate + Adenylyl sulfate (R00529, EC 2.7.7.4). Catalysed by bifunctional enzyme CysN/CysC: NSPWAT_0373; sulfate adenylyltransferase subunit 2: cysD (NSPWAT_0374).
2. Adenylyl sulfate <=> 3'-Phosphoadenylyl sulfate. ATP + Adenylyl sulfate <=> ADP + 3'-Phosphoadenylyl sulfate (R00509, EC 2.7.1.25). Catalysed by bifunctional enzyme CysN/CysC: NSPWAT_0373.
3. 3'-Phosphoadenylyl sulfate <=> Sulfite. Thioredoxin + 3'-Phosphoadenylyl sulfate <=> Thioredoxin disulfide + Sulfite + Adenosine 3',5'-bisphosphate (R02021, EC 1.8.4.8). Catalysed by phosphoadenosine phosphosulfate reductase: cysH (NSPWAT_1678).
4. Sulfite <=> Hydrogen sulfide. Reaction R00858 or R00859. No gene is listed for this step.

## Pyruvate oxidation, pyruvate => acetyl-CoA (module M00307, complete in this genome)
1. Pyruvate + Thiamin diphosphate => 2-(alpha-Hydroxyethyl)thiamine diphosphate. Pyruvate + Thiamin diphosphate <=> 2-(alpha-Hydroxyethyl)thiamine diphosphate + CO2 (R00014, EC 1.2.4.1, 2.2.1.6). Catalysed by pyruvate dehydrogenase E1 component: aceE (NSPWAT_0729); acetolactate synthase I/II/III large subunit: ilvB, NSPWAT_2634; acetolactate synthase I/III small subunit: ilvH.
2. 2-(alpha-Hydroxyethyl)thiamine diphosphate + Enzyme N6-(lipoyl)lysine <=> [Dihydrolipoyllysine-residue acetyltransferase] S-acetyldihydrolipoyllysine + Thiamin diphosphate (R03270, EC 1.2.4.1). Catalysed by pyruvate dehydrogenase E1 component: aceE.
3. [Dihydrolipoyllysine-residue acetyltransferase] S-acetyldihydrolipoyllysine => Acetyl-CoA + Enzyme N6-(dihydrolipoyl)lysine. Acetyl-CoA + Enzyme N6-(dihydrolipoyl)lysine <=> CoA + [Dihydrolipoyllysine-residue acetyltransferase] S-acetyldihydrolipoyllysine (R02569, EC 2.3.1.12). Catalysed by pyruvate dehydrogenase E2 component (dihydrolipoyllysine-residue acetyltransferase): aceF (NSPWAT_0728).
